EMBL GEMs Helicobacter cinaedi CCUG 18818 ATCC BAA 847: Transport, Inner Membrane
Organism: Helicobacter cinaedi CCUG 18818 ATCC BAA 847
91 reactions and 19 genes.
The model file names no subsystems; reactions are grouped by the subsystem or pathway that their identifiers have in BiGG, VMH, KEGG or MetaCyc, so a group may be only a fragment of its pathway.

1. 2-Acyl-sn-glycero-3-phosphoethanolamine (n-C12:0) transporter via facilitated diffusion (periplasm) (2AGPE120tipp)
   2-Acyl-sn-glycero-3-phosphoethanolamine (n-C12:0) [periplasm] → 2-Acyl-sn-glycero-3-phosphoethanolamine (n-C12:0) [cytosol]

2. 2-Acyl-sn-glycero-3-phosphoethanolamine (n-C14:0) transporter via facilitated diffusion (periplasm) (2AGPE140tipp)
   2-Acyl-sn-glycero-3-phosphoethanolamine (n-C14:0) [periplasm] → 2-Acyl-sn-glycero-3-phosphoethanolamine (n-C14:0) [cytosol]

3. 2-Acyl-sn-glycero-3-phosphoethanolamine (n-C14:1) transporter via facilitated diffusion (periplasm) (2AGPE141tipp)
   2-Acyl-sn-glycero-3-phosphoethanolamine (n-C14:1) [periplasm] → 2-Acyl-sn-glycero-3-phosphoethanolamine (n-C14:1) [cytosol]

4. 2-Acyl-sn-glycero-3-phosphoethanolamine (n-C16:0) transporter via facilitated diffusion (periplasm) (2AGPE160tipp)
   2-Acyl-sn-glycero-3-phosphoethanolamine (n-C16:0) [periplasm] → 2-Acyl-sn-glycero-3-phosphoethanolamine (n-C16:0) [cytosol]

5. 2-Acyl-sn-glycero-3-phosphoethanolamine (n-C16:1) transporter via facilitated diffusion (periplasm) (2AGPE161tipp)
   2-Acyl-sn-glycero-3-phosphoethanolamine (n-C16:1) [periplasm] → 2-Acyl-sn-glycero-3-phosphoethanolamine (n-C16:1) [cytosol]

6. 2-Acyl-sn-glycero-3-phosphoethanolamine (n-C18:0) transporter via facilitated diffusion (periplasm) (2AGPE180tipp)
   2-Acyl-sn-glycero-3-phosphoethanolamine (n-C18:0) [periplasm] → 2-Acyl-sn-glycero-3-phosphoethanolamine (n-C18:0) [cytosol]

7. 2-Acyl-sn-glycero-3-phosphoethanolamine (n-C18:1) transporter via facilitated diffusion (periplasm) (2AGPE181tipp)
   2-Acyl-sn-glycero-3-phosphoethanolamine (n-C18:1) [periplasm] → 2-Acyl-sn-glycero-3-phosphoethanolamine (n-C18:1) [cytosol]

8. 2-Acyl-sn-glycero-3-phosphoglycerol (n-C14:0) transporter via facilitated diffusion (periplasm) (2AGPG140tipp)
   2-Acyl-sn-glycero-3-phosphoglycerol (n-C14:0) [periplasm] → 2-Acyl-sn-glycero-3-phosphoglycerol (n-C14:0) [cytosol]

9. 3-hydroxypropionate transport via proton symport (periplasm) (3HPPtpp)
   3-Hydroxypropanoate [cytosol] + H+ [cytosol] → 3-Hydroxypropanoate [periplasm] + H+ [periplasm]

10. 5-Dehydro-D-gluconate transport via proton symport, reversible (periplasm) (5DGLCNt2rpp)
   5-Dehydro-D-gluconate [periplasm] + H+ [periplasm] ⇌ 5-Dehydro-D-gluconate [cytosol] + H+ [cytosol]

11. Acetaldehyde reversible transport (periplasm) (ACALDtpp)
   Acetaldehyde [periplasm] ⇌ Acetaldehyde [cytosol]
   Genes: none (spontaneous)

12. Na+/Acetate symport (periplasm) (ACt4pp)
   Acetate [periplasm] + Sodium [periplasm] ⇌ Acetate [cytosol] + Sodium [cytosol]
   Genes: WP_015453306.1

13. D-alanyl-D-alanine (DalaDala) transport via ABC system (periplasm) (ALAALAabcpp)
   ATP [cytosol] + H2O [cytosol] + D-Alanyl-D-alanine [periplasm] → ADP [cytosol] + D-Alanyl-D-alanine [cytosol] + H+ [cytosol] + Phosphate [cytosol]

14. L-arginine transport out via proton antiport (cytoplasm to periplasm) (ARGt3pp)
   L-Arginine [cytosol] + H+ [periplasm] → H+ [cytosol] + L-Arginine [periplasm]
   Genes: WP_002957337.1

15. L-asparate transport via proton symport (3 H) (periplasm) (ASPt2_3pp)
   L-Aspartate [periplasm] + 3 H+ [periplasm] → L-Aspartate [cytosol] + 3 H+ [cytosol]
   Genes: WP_002955453.1 or WP_002955831.1

16. CO2 transporter via diffusion (periplasm) (CO2tpp)
   CO2 [periplasm] ⇌ CO2 [cytosol]
   Genes: none (spontaneous)

17. P-cresol transport out via proton antiport (periplasm) (CRESt2ipp)
   P-Cresol [cytosol] + H+ [periplasm] → H+ [cytosol] + P-Cresol [periplasm]

18. L-cysteine export via facilitated transport (CYStpp)
   L-Cysteine [cytosol] → L-Cysteine [periplasm]
   Genes: WP_014666434.1

19. Ethanol reversible transport via diffusion (periplasm) (ETOHtrpp)
   Ethanol [periplasm] ⇌ Ethanol [cytosol]
   Genes: none (spontaneous)

20. Fatty-acid--CoA ligase (isobutanoate transport via vectoral Co-A coupling) (FACOAL40It2pp)
   ATP [cytosol] + CoA [cytosol] + H+ [periplasm] + Isobutyrate [periplasm] → AMP [cytosol] + H+ [cytosol] + Diphosphate [cytosol] + Isobutyryl-CoA [cytosol]
   Genes: WP_002956095.1

21. Fatty-acid--CoA ligase (butanoate transport via vectoral Co-A coupling) (FACOAL40t2pp)
   ATP [cytosol] + CoA [cytosol] + Butyrate (n-C4:0) [periplasm] + H+ [periplasm] → AMP [cytosol] + Butanoyl-CoA [cytosol] + H+ [cytosol] + Diphosphate [cytosol]
   Genes: WP_002956095.1

22. Fatty-acid--CoA ligase (isovalerate transport via vectoral Co-A coupling) (FACOAL50It2pp)
   ATP [cytosol] + CoA [cytosol] + H+ [periplasm] + 3-Methylbutanoic acid [periplasm] → AMP [cytosol] + H+ [cytosol] + Diphosphate [cytosol] + Isovaleryl-CoA [cytosol]
   Genes: WP_002956095.1

23. Formate transport via proton symport (uptake only, periplasm) (FORt2pp)
   Formate [periplasm] + H+ [periplasm] → Formate [cytosol] + H+ [cytosol]

24. Fumarate transport via proton symport (3 H) (periplasm) (FUMt2_3pp)
   Fumarate [periplasm] + 3 H+ [periplasm] → Fumarate [cytosol] + 3 H+ [cytosol]
   Genes: WP_002955453.1 or WP_002955831.1 or WP_002957321.1

25. Succinate:fumarate antiporter (periplasm) (SUCFUMtpp)
   Succinate [cytosol] + Fumarate [periplasm] ⇌ Fumarate [cytosol] + Succinate [periplasm]
   Genes: WP_002955453.1 or WP_002955831.1 or WP_002957321.1

26. Succintate transport via proton symport (3 H) (periplasm) (SUCCt2_3pp)
   3 H+ [periplasm] + Succinate [periplasm] → 3 H+ [cytosol] + Succinate [cytosol]
   Genes: WP_002955453.1 or WP_002955831.1

27. Succinate transport out via proton antiport (periplasm) (SUCCt3pp)
   Succinate [cytosol] + H+ [periplasm] → H+ [cytosol] + Succinate [periplasm]

28. D-glucuronate transport via proton symport, reversible (periplasm) (GLCURt2rpp)
   D-Glucuronate [periplasm] + H+ [periplasm] ⇌ D-Glucuronate [cytosol] + H+ [cytosol]

29. L-glutamate transport via proton symport, reversible (periplasm) (GLUt2rpp)
   L-Glutamate [periplasm] + H+ [periplasm] ⇌ L-Glutamate [cytosol] + H+ [cytosol]

30. Glycerol-3-phosphate : phosphate antiporter (periplasm) (GLYC3Pt6pp)
   Phosphate [cytosol] + Glycerol 3-phosphate [periplasm] → Glycerol 3-phosphate [cytosol] + Phosphate [periplasm]

31. Glycolate transport via sodium symport (periplasm) (GLYCLTt4pp)
   Glycolate [periplasm] + Sodium [periplasm] → Glycolate [cytosol] + Sodium [cytosol]
   Genes: WP_015453306.1

32. Guanine transport via diffusion (periplasm) (GUAtpp)
   Guanine [periplasm] ⇌ Guanine [cytosol]

33. H2O transport via diffusion (periplasm) (H2Otpp)
   H2O [periplasm] ⇌ H2O [cytosol]
   Genes: none (spontaneous)

34. H2s transport (periplasm) (H2St1pp)
   Hydrogen sulfide [cytosol] → Hydrogen sulfide [periplasm]
   Genes: none (spontaneous)

35. Hydrogen transport diffusion (periplasm) (H2tpp)
   H2 [periplasm] ⇌ H2 [cytosol]
   Genes: none (spontaneous)

36. Hexanoate transport via proton symport, reversible (periplasm) (HEXt2rpp)
   H+ [periplasm] + Hexanoate (n-C6:0) [periplasm] ⇌ H+ [cytosol] + Hexanoate (n-C6:0) [cytosol]

37. Hypoxanthine transport (periplasm) (HYXNtpp)
   Hypoxanthine [periplasm] ⇌ Hypoxanthine [cytosol]

38. L-isoleucine reversible transport via proton symport (periplasm) (ILEt2rpp)
   H+ [periplasm] + L-Isoleucine [periplasm] ⇌ H+ [cytosol] + L-Isoleucine [cytosol]

39. L-alanyl-L-glutamate transport in via proton symport (periplasm) (LALALGLUtpp)
   L-alanine-L-glutamate [periplasm] + H+ [periplasm] → L-alanine-L-glutamate [cytosol] + H+ [cytosol]

40. L-lysine transport out via proton antiport (cytoplasm to periplasm) (LYSt3pp)
   L-Lysine [cytosol] + H+ [periplasm] → H+ [cytosol] + L-Lysine [periplasm]
   Genes: WP_002957337.1

41. Malate transport via proton symport (3 H) (periplasm) (MALt2_3pp)
   3 H+ [periplasm] + L-Malate [periplasm] → 3 H+ [cytosol] + L-Malate [cytosol]
   Genes: WP_002955453.1 or WP_002955831.1

42. Methanol reversible transport via diffusion (periplasm) (MEOHtrpp)
   Methanol [periplasm] ⇌ Methanol [cytosol]
   Genes: none (spontaneous)

43. Manganese (Mn+2) transport in via proton symport (periplasm) (MNt2pp)
   H+ [periplasm] + Mn2+ [periplasm] → H+ [cytosol] + Mn2+ [cytosol]

44. Nickel transport out via antiport (periplasm) (NI2t4pp)
   Nickel [cytosol] + H+ [periplasm] + Potassium [periplasm] → H+ [cytosol] + Potassium [cytosol] + Nickel [periplasm]

45. Phosphatidate transport via ABC system (n-C12:0, periplasm) (PA120abcpp)
   ATP [cytosol] + H2O [cytosol] + 1,2-didodecanoyl-sn-glycerol 3-phosphate [cytosol] → ADP [cytosol] + H+ [cytosol] + Phosphate [cytosol] + 1,2-didodecanoyl-sn-glycerol 3-phosphate [periplasm]
   Genes: WP_015453843.1

46. Phosphatidate transport via ABC system (n-C14:0, periplasm) (PA140abcpp)
   ATP [cytosol] + H2O [cytosol] + 1,2-ditetradecanoyl-sn-glycerol 3-phosphate [cytosol] → ADP [cytosol] + H+ [cytosol] + Phosphate [cytosol] + 1,2-ditetradecanoyl-sn-glycerol 3-phosphate [periplasm]
   Genes: WP_015453843.1

47. Phosphatidate transport via ABC system (n-C14:1, periplasm) (PA141abcpp)
   ATP [cytosol] + H2O [cytosol] + 1,2-ditetradec-7-enoyl-sn-glycerol 3-phosphate [cytosol] → ADP [cytosol] + H+ [cytosol] + Phosphate [cytosol] + 1,2-ditetradec-7-enoyl-sn-glycerol 3-phosphate [periplasm]
   Genes: WP_015453843.1

48. Phosphatidate transport via ABC system (n-C16:0, periplasm) (PA160abcpp)
   ATP [cytosol] + H2O [cytosol] + 1,2-dihexadecanoyl-sn-glycerol 3-phosphate [cytosol] → ADP [cytosol] + H+ [cytosol] + Phosphate [cytosol] + 1,2-dihexadecanoyl-sn-glycerol 3-phosphate [periplasm]
   Genes: WP_015453843.1

49. Phosphatidate transport via ABC system (n-C16:1, periplasm) (PA161abcpp)
   ATP [cytosol] + H2O [cytosol] + 1,2-dihexadec-9-enoyl-sn-glycerol 3-phosphate [cytosol] → ADP [cytosol] + H+ [cytosol] + Phosphate [cytosol] + 1,2-dihexadec-9-enoyl-sn-glycerol 3-phosphate [periplasm]
   Genes: WP_015453843.1

50. Phosphatidate transport via ABC system (n-C18:0, periplasm) (PA180abcpp)
   ATP [cytosol] + H2O [cytosol] + 1,2-dioctadecanoyl-sn-glycerol 3-phosphate [cytosol] → ADP [cytosol] + H+ [cytosol] + Phosphate [cytosol] + 1,2-dioctadecanoyl-sn-glycerol 3-phosphate [periplasm]
   Genes: WP_015453843.1

51. Phosphatidate transport via ABC system (n-C18:1, periplasm) (PA181abcpp)
   ATP [cytosol] + H2O [cytosol] + 1,2-dioctadec-11-enoyl-sn-glycerol 3-phosphate [cytosol] → ADP [cytosol] + H+ [cytosol] + Phosphate [cytosol] + 1,2-dioctadec-11-enoyl-sn-glycerol 3-phosphate [periplasm]
   Genes: WP_015453843.1

52. Phenylacetic acid transport via sodium symport MSF (PACt3)
   Sodium [periplasm] + Phenylacetic acid [periplasm] ⇌ Sodium [cytosol] + Phenylacetic acid [cytosol]
   Genes: WP_015453306.1

53. Phosphatidylethanolamine transport via ABC system (n-C12:0, periplasm) (PE120abcpp)
   ATP [cytosol] + H2O [cytosol] + Phosphatidylethanolamine (didodecanoyl, n-C12:0) [cytosol] → ADP [cytosol] + H+ [cytosol] + Phosphate [cytosol] + Phosphatidylethanolamine (didodecanoyl, n-C12:0) [periplasm]
   Genes: WP_015453738.1 or WP_015453843.1

54. Phosphatidylethanolamine transport via ABC system (n-C14:0, periplasm) (PE140abcpp)
   ATP [cytosol] + H2O [cytosol] + Phosphatidylethanolamine (ditetradecanoyl, n-C14:0) [cytosol] → ADP [cytosol] + H+ [cytosol] + Phosphate [cytosol] + Phosphatidylethanolamine (ditetradecanoyl, n-C14:0) [periplasm]
   Genes: WP_015453843.1

55. Phosphatidylethanolamine transport via ABC system (n-C14:1, periplasm) (PE141abcpp)
   ATP [cytosol] + H2O [cytosol] + Phosphatidylethanolamine (ditetradec-7-enoyl, n-C14:1) [cytosol] → ADP [cytosol] + H+ [cytosol] + Phosphate [cytosol] + Phosphatidylethanolamine (ditetradec-7-enoyl, n-C14:1) [periplasm]
   Genes: WP_015453843.1

56. Phosphatidylethanolamine transport via ABC system (n-C16:0, periplasm) (PE160abcpp)
   ATP [cytosol] + H2O [cytosol] + Phosphatidylethanolamine (dihexadecanoyl, n-C16:0) [cytosol] → ADP [cytosol] + H+ [cytosol] + Phosphate [cytosol] + Phosphatidylethanolamine (dihexadecanoyl, n-C16:0) [periplasm]
   Genes: WP_015453738.1 or WP_015453843.1

57. Phosphatidylethanolamine transport via ABC system (n-C16:1, periplasm) (PE161abcpp)
   ATP [cytosol] + H2O [cytosol] + Phosphatidylethanolamine (dihexadec-9enoyl, n-C16:1) [cytosol] → ADP [cytosol] + H+ [cytosol] + Phosphate [cytosol] + Phosphatidylethanolamine (dihexadec-9enoyl, n-C16:1) [periplasm]
   Genes: WP_015453738.1 or WP_015453843.1

58. Phosphatidylethanolamine transport via ABC system (n-C18:0, periplasm) (PE180abcpp)
   ATP [cytosol] + H2O [cytosol] + Phosphatidylethanolamine (dioctadecanoyl, n-C18:0) [cytosol] → ADP [cytosol] + H+ [cytosol] + Phosphate [cytosol] + Phosphatidylethanolamine (dioctadecanoyl, n-C18:0) [periplasm]
   Genes: WP_015453738.1 or WP_015453843.1

59. Phosphatidylethanolamine transport via ABC system (n-C18:1, periplasm) (PE181abcpp)
   ATP [cytosol] + H2O [cytosol] + Phosphatidylethanolamine (dioctadec-11-enoyl, n-C18:1) [cytosol] → ADP [cytosol] + H+ [cytosol] + Phosphate [cytosol] + Phosphatidylethanolamine (dioctadec-11-enoyl, n-C18:1) [periplasm]
   Genes: WP_015453738.1 or WP_015453843.1

60. Phosphatidylglycerol transport via ABC system (n-C12:0, periplasm) (PG120abcpp)
   ATP [cytosol] + H2O [cytosol] + Phosphatidylglycerol (didodecanoyl, n-C12:0) [cytosol] → ADP [cytosol] + H+ [cytosol] + Phosphate [cytosol] + Phosphatidylglycerol (didodecanoyl, n-C12:0) [periplasm]
   Genes: WP_015453843.1

61. Phosphatidylglycerol transport via ABC system (n-C14:0, periplasm) (PG140abcpp)
   ATP [cytosol] + H2O [cytosol] + Phosphatidylglycerol (ditetradecanoyl, n-C14:0) [cytosol] → ADP [cytosol] + H+ [cytosol] + Phosphate [cytosol] + Phosphatidylglycerol (ditetradecanoyl, n-C14:0) [periplasm]
   Genes: WP_015453843.1

62. Phosphatidylglycerol transport via ABC system (n-C14:1, periplasm) (PG141abcpp)
   ATP [cytosol] + H2O [cytosol] + Phosphatidylglycerol (ditetradec-7-enoyl, n-C14:1) [cytosol] → ADP [cytosol] + H+ [cytosol] + Phosphate [cytosol] + Phosphatidylglycerol (ditetradec-7-enoyl, n-C14:1) [periplasm]
   Genes: WP_015453843.1

63. Phosphatidylglycerol transport via ABC system (n-C16:0, periplasm) (PG160abcpp)
   ATP [cytosol] + H2O [cytosol] + Phosphatidylglycerol (dihexadecanoyl, n-C16:0) [cytosol] → ADP [cytosol] + H+ [cytosol] + Phosphate [cytosol] + Phosphatidylglycerol (dihexadecanoyl, n-C16:0) [periplasm]
   Genes: WP_015453843.1

64. Phosphatidylglycerol transport via ABC system (n-C16:1, periplasm) (PG161abcpp)
   ATP [cytosol] + H2O [cytosol] + Phosphatidylglycerol (dihexadec-9-enoyl, n-C16:1) [cytosol] → ADP [cytosol] + H+ [cytosol] + Phosphate [cytosol] + Phosphatidylglycerol (dihexadec-9-enoyl, n-C16:1) [periplasm]
   Genes: WP_015453843.1

65. Phosphatidylglycerol transport via ABC system (n-C18:0, periplasm) (PG180abcpp)
   ATP [cytosol] + H2O [cytosol] + Phosphatidylglycerol (dioctadecanoyl, n-C18:0) [cytosol] → ADP [cytosol] + H+ [cytosol] + Phosphate [cytosol] + Phosphatidylglycerol (dioctadecanoyl, n-C18:0) [periplasm]
   Genes: WP_015453843.1

66. Phosphatidylglycerol transport via ABC system (n-C18:1, periplasm) (PG181abcpp)
   ATP [cytosol] + H2O [cytosol] + Phosphatidylglycerol (dioctadec-11-enoyl, n-C18:1) [cytosol] → ADP [cytosol] + H+ [cytosol] + Phosphate [cytosol] + Phosphatidylglycerol (dioctadec-11-enoyl, n-C18:1) [periplasm]
   Genes: WP_015453843.1

67. Phosphatidylglycerophosphate transport via ABC system (n-C14:0, periplasm) (PGP140abcpp)
   ATP [cytosol] + H2O [cytosol] + Phosphatidylglycerophosphate (ditetradecanoyl, n-C14:0) [cytosol] → ADP [cytosol] + H+ [cytosol] + Phosphate [cytosol] + Phosphatidylglycerophosphate (ditetradecanoyl, n-C14:0) [periplasm]
   Genes: WP_015453843.1

68. Protoheme transport via ABC system (periplasm) (PHEMEabcpp), EC 3.6.3.41
   ATP [cytosol] + H2O [cytosol] + Protoheme [cytosol] → ADP [cytosol] + H+ [cytosol] + Phosphate [cytosol] + Protoheme [periplasm]
   Genes: WP_002956359.1 and WP_002956360.1 and WP_014666379.1

69. H+/Propionate symporter (periplasm) (PPAt2pp)
   H+ [periplasm] + Propionate (n-C3:0) [periplasm] → H+ [cytosol] + Propionate (n-C3:0) [cytosol]

70. Propanol transport in via proton symport (periplasm) (PPOHt2pp)
   H+ [periplasm] + 1-Propanol [periplasm] → H+ [cytosol] + 1-Propanol [cytosol]

71. Putrescine transport via ABC system (periplasm) (PTRCabcpp), EC 3.6.3.31
   ATP [cytosol] + H2O [cytosol] + Putrescine [periplasm] → ADP [cytosol] + H+ [cytosol] + Phosphate [cytosol] + Putrescine [cytosol]
   Genes: WP_002955589.1

72. Pyruvate reversible transport via proton symport (periplasm) (PYRt2rpp)
   H+ [periplasm] + Pyruvate [periplasm] ⇌ H+ [cytosol] + Pyruvate [cytosol]

73. Salmochelin S4 transport via ABC system periplasm (SALCHS4abcpp)
   ATP [cytosol] + H2O [cytosol] + Salmochelin-S4 [cytosol] → ADP [cytosol] + H+ [cytosol] + Phosphate [cytosol] + Salmochelin-S4 [periplasm]

74. Spermidine transport out via proton antiport (periplasm) (SPMDt3pp)
   Spermidine [cytosol] + H+ [periplasm] → H+ [cytosol] + Spermidine [periplasm]
   Genes: WP_002955499.1 and WP_015453763.1

75. D Tartrate facilitated transport periplasm (TARTRDtpp)
   D-tartrate [periplasm] ⇌ D-tartrate [cytosol]

76. D-tartrate transport via proton symport (3 H) (periplasm) (TARTt2_3pp)
   3 H+ [periplasm] + D-tartrate [periplasm] → 3 H+ [cytosol] + D-tartrate [cytosol]
   Genes: WP_002955453.1

77. Taurine transport via ABC system (periplasm) (TAURabcpp), EC 3.6.3.36
   ATP [cytosol] + H2O [cytosol] + Taurine [periplasm] → ADP [cytosol] + H+ [cytosol] + Phosphate [cytosol] + Taurine [cytosol]

78. Toluene transport in via proton symport (TOLt2pp)
   H+ [periplasm] + Toluene [periplasm] → H+ [cytosol] + Toluene [cytosol]

79. L-valine reversible transport via proton symport (periplasm) (VALt2rpp)
   H+ [periplasm] + L-Valine [periplasm] ⇌ H+ [cytosol] + L-Valine [cytosol]

80. L-arabinose transport via proton symport (periplasm) (ARBt2rpp)
   L-Arabinose [periplasm] + H+ [periplasm] ⇌ L-Arabinose [cytosol] + H+ [cytosol]

81. L-arabinose transport via proton antiport (periplasm) (ARBt3ipp)
   L-Arabinose [cytosol] + H+ [periplasm] → H+ [cytosol] + L-Arabinose [periplasm]
   Genes: WP_002957170.1

82. D-arabinose transport via proton symport (periplasm) (DARBt2rpp)
   H+ [periplasm] + D Arabinose [periplasm] → H+ [cytosol] + D Arabinose [cytosol]

83. D-arabinose transport via proton antiport (periplasm) (DARBt3ipp)
   H+ [periplasm] + D Arabinose [cytosol] → H+ [cytosol] + D Arabinose [periplasm]
   Genes: WP_002957170.1

84. Indole transport via proton symport, irreversible (periplasm) (INDOLEt2pp)
   H+ [cytosol] + Indole [cytosol] → H+ [periplasm] + Indole [periplasm]
   Genes: WP_002955462.1 or (WP_002955462.1 and WP_015453749.1)

85. Indole transport via proton symport, reversible (periplasm) (INDOLEt2rpp)
   H+ [periplasm] + Indole [periplasm] ⇌ H+ [cytosol] + Indole [cytosol]

86. Lactose transport via proton aniport (periplasm) (LCTSt3ipp)
   Lactose [cytosol] + H+ [periplasm] → H+ [cytosol] + Lactose [periplasm]
   Genes: WP_002957170.1

87. Lactose transport via proton symport (periplasm) (LCTStpp)
   H+ [periplasm] + Lactose [periplasm] ⇌ H+ [cytosol] + Lactose [cytosol]

88. Melibiose transport in via symport (periplasm) (MELIBt2pp)
   H+ [periplasm] + Melibiose [periplasm] → H+ [cytosol] + Melibiose [cytosol]

89. Melibiose transport in via antiport (periplasm) (MELIBt3ipp)
   Melibiose [cytosol] + H+ [periplasm] → H+ [cytosol] + Melibiose [periplasm]
   Genes: WP_002957170.1

90. L-threonine efflux transport via proton antiport (periplasm) (THRt2pp)
   L-Threonine [cytosol] + H+ [periplasm] → H+ [cytosol] + L-Threonine [periplasm]
   Genes: WP_002956348.1

91. L-threonine reversible transport via proton symport (periplasm) (THRt2rpp)
   H+ [periplasm] + L-Threonine [periplasm] ⇌ H+ [cytosol] + L-Threonine [cytosol]

Genes: WP_015453306.1, WP_002957170.1, WP_002957337.1, WP_002955453.1, WP_002955831.1, WP_014666434.1, WP_002956095.1, WP_002957321.1, WP_002955462.1, WP_015453749.1, WP_015453843.1, WP_015453738.1, WP_002956359.1, WP_002956360.1, WP_014666379.1, WP_002955589.1, WP_002955499.1, WP_015453763.1, WP_002956348.1